Metabolic pathways - Equus przewalskii (Przewalski's horse) (part 6 of 15)
KEGG pathway epz01100
Organism: Equus przewalskii (Przewalski's horse) (Eukaryotes > Animals > Mammals > Perissodactyla)
Projected from a reference pathway through KEGG orthologs, so not all of it need apply to this organism.

## Serine biosynthesis, glycerate-3P => serine (module M00020, complete in this genome)
2) 3-Phosphonooxypyruvate <=> O-Phospho-L-serine. O-Phospho-L-serine + 2-Oxoglutarate <=> 3-Phosphonooxypyruvate + L-Glutamate (R04173, EC 2.6.1.52). Catalysed by phosphoserine aminotransferase: PSAT1 (103562563).
3) O-Phospho-L-serine <=> L-Serine. O-Phospho-L-serine + H2O <=> L-Serine + Orthophosphate (R00582, EC 3.1.3.3). Catalysed by phosphoserine phosphatase: PSPH (103566045).

## GABA (gamma-Aminobutyrate) shunt (module M00027, complete in this genome)
1) L-Glutamate <=> 4-Aminobutanoate. L-Glutamate <=> 4-Aminobutanoate + CO2 (R00261, EC 4.1.1.15). Catalysed by glutamate decarboxylase: GAD1 (103542696), GAD2 (103556861), 103565807.
2) 4-Aminobutanoate <=> Succinate semialdehyde. 4-Aminobutanoate + 2-Oxoglutarate <=> Succinate semialdehyde + L-Glutamate (R01648, EC 2.6.1.19). Catalysed by 4-aminobutyrate aminotransferase / (S)-3-amino-2-methylpropionate transaminase: ABAT (103565469).
3) Succinate semialdehyde <=> Succinate. Succinate semialdehyde + NAD+ + H2O <=> Succinate + NADH + H+ (R00713, EC 1.2.1.24). Catalysed by succinate-semialdehyde dehydrogenase: ALDH5A1 (103546699).

## C10-C20 isoprenoid biosynthesis, non-plant eukaryotes (module M00367, complete in this genome)
1) Dimethylallyl diphosphate + Isopentenyl diphosphate <=> Geranyl diphosphate. Dimethylallyl diphosphate + Isopentenyl diphosphate <=> Diphosphate + Geranyl diphosphate (R01658, EC 2.5.1.1). Catalysed by farnesyl diphosphate synthase: FDPS (103552839); geranylgeranyl diphosphate synthase, type III: GGPS1 (103547684).
2) Geranyl diphosphate + Isopentenyl diphosphate <=> trans,trans-Farnesyl diphosphate. Geranyl diphosphate + Isopentenyl diphosphate <=> Diphosphate + trans,trans-Farnesyl diphosphate (R02003, EC 2.5.1.10). Catalysed by farnesyl diphosphate synthase: FDPS; geranylgeranyl diphosphate synthase, type III: GGPS1.
3) trans,trans-Farnesyl diphosphate + Isopentenyl diphosphate <=> Geranylgeranyl diphosphate. trans,trans-Farnesyl diphosphate + Isopentenyl diphosphate <=> Diphosphate + Geranylgeranyl diphosphate (R02061, EC 2.5.1.29). Catalysed by geranylgeranyl diphosphate synthase, type III: GGPS1.

## Inositol phosphate metabolism, Ins(1,3,4)P3 => phytate (module M00132, complete in this genome)
1) 1D-myo-Inositol 1,3,4-trisphosphate <=> 1D-myo-Inositol 1,3,4,6-tetrakisphosphate. ATP + 1D-myo-Inositol 1,3,4-trisphosphate <=> ADP + 1D-myo-Inositol 1,3,4,6-tetrakisphosphate (R03429, EC 2.7.1.159). Catalysed by inositol-1,3,4-trisphosphate 5/6-kinase / inositol-tetrakisphosphate 1-kinase: ITPK1 (103556533).
2) 1D-myo-Inositol 1,3,4,6-tetrakisphosphate <=> 1D-myo-Inositol 1,3,4,5,6-pentakisphosphate. ATP + 1D-myo-Inositol 1,3,4,6-tetrakisphosphate <=> ADP + 1D-myo-Inositol 1,3,4,5,6-pentakisphosphate (R03478, EC 2.7.1.140). Catalysed by inositol-polyphosphate multikinase: IPMK (103550049).
3) 1D-myo-Inositol 1,3,4,5,6-pentakisphosphate <=> Phytic acid. Phytic acid + ADP <=> 1D-myo-Inositol 1,3,4,5,6-pentakisphosphate + ATP (R05202, EC 2.7.1.158). Catalysed by inositol-pentakisphosphate 2-kinase: IPPK (103560339).

## Glycosaminoglycan biosynthesis, chondroitin sulfate backbone (module M00058, complete in this genome)
1) (Gal)2 (GlcA)1 (Xyl)1 (Ser)1 <=> (Gal)2 (GalNAc)1 (GlcA)1 (Xyl)1 (Ser)1. UDP-N-acetyl-D-galactosamine + G00157 <=> UDP + G00158 (R05929, EC 2.4.1.174). Catalysed by chondroitin sulfate N-acetylgalactosaminyltransferase 1/2: CSGALNACT1 (103542759), CSGALNACT2 (103550620).
2) (Gal)2 (GalNAc)1 (GlcA)1 (Xyl)1 (Ser)1 <=> (Gal)2 (GalNAc)1 (GlcA)2 (Xyl)1 (Ser)1. UDP-D-glucuronate + G00158 <=> UDP + G00159 (R05931, EC 2.4.1.226). Catalysed by chondroitin polymerizing factor: CHPF (103540863); chondroitin polymerizing factor 2: CHPF2 (103564172); chondroitin sulfate synthase: CHSY3 (103548592), CHSY1 (103557115).
3) (Gal)2 (GalNAc)1 (GlcA)2 (Xyl)1 (Ser)1 <=> (Gal)2 (GalNAc)2 (GlcA)2 (Xyl)1 (Ser)1. UDP-N-acetyl-D-galactosamine + G00159 <=> UDP + G00160 (R05932, EC 2.4.1.175). Catalysed by chondroitin polymerizing factor: CHPF; chondroitin sulfate synthase: CHSY3, CHSY1.

## Glycosaminoglycan biosynthesis, heparan sulfate backbone (module M00059, complete in this genome)
1) (Gal)2 (GlcA)1 (Xyl)1 (Ser)1 <=> (Gal)2 (GlcA)1 (GlcNAc)1 (Xyl)1 (Ser)1. UDP-N-acetyl-D-glucosamine + G00157 <=> UDP + G00162 (R05930, EC 2.4.1.223). Catalysed by alpha-1,4-N-acetylglucosaminyltransferase EXTL2: EXTL2 (103550057); alpha-1,4-N-acetylglucosaminyltransferase EXTL3: EXTL3 (103567372).
2) (Gal)2 (GlcA)1 (GlcNAc)1 (Xyl)1 (Ser)1 <=> (Gal)2 (GlcA)2 (GlcNAc)1 (Xyl)1 (Ser)1. UDP-D-glucuronate + G00162 <=> UDP + G00163 (R05935, EC 2.4.1.225). Catalysed by glucuronyl/N-acetylglucosaminyl transferase EXT1: EXT1 (103549478); glucuronyl/N-acetylglucosaminyl transferase EXT2: EXT2 (103556459).
3) (Gal)2 (GlcA)2 (GlcNAc)1 (Xyl)1 (Ser)1 <=> (Gal)2 (GlcA)2 (GlcNAc)2 (Xyl)1 (Ser)1. UDP-N-acetyl-D-glucosamine + G00163 <=> UDP + G00164 (R05936, EC 2.4.1.224). Catalysed by alpha-1,4-N-acetylglucosaminyltransferase EXTL1: EXTL1 (103556774); alpha-1,4-N-acetylglucosaminyltransferase EXTL3: EXTL3.

## Creatine pathway (module M00047, complete in this genome)
1) L-Arginine <=> Guanidinoacetate. L-Arginine + Glycine <=> L-Ornithine + Guanidinoacetate (R00565, EC 2.1.4.1). Catalysed by glycine amidinotransferase: GATM (103554027).
2) Guanidinoacetate <=> Creatine. S-Adenosyl-L-methionine + Guanidinoacetate <=> S-Adenosyl-L-homocysteine + Creatine (R01883, EC 2.1.1.2). Catalysed by guanidinoacetate N-methyltransferase: GAMT (103544271).
3) Creatine <=> Phosphocreatine. ATP + Creatine <=> ADP + Phosphocreatine (R01881, EC 2.7.3.2). Catalysed by creatine kinase: CKMT2 (103549609), CKMT1B (103556409), CKB (103563414), CKM (103567006).
4) Phosphocreatine <=> Creatinine. Phosphocreatine <=> Creatinine + Orthophosphate (R07420). Non-enzymatic.

## Conjugated bile acid biosynthesis, cholate => taurocholate/glycocholate (module M00106, complete in this genome)
1) Cholic acid <=> Choloyl-CoA. ATP + Cholic acid + CoA <=> AMP + Diphosphate + Choloyl-CoA (R02794, EC 6.2.1.7). Catalysed by solute carrier family 27 (fatty acid transporter), member 5: SLC27A5.
2) Choloyl-CoA <=> Taurocholate. Choloyl-CoA + Taurine <=> CoA + Taurocholate (R03720, EC 2.3.1.65). Catalysed by bile acid-CoA:amino acid N-acyltransferase: BAAT, 103568036.
3) From the product of step 1: Choloyl-CoA <=> Glycocholate. Choloyl-CoA + Glycine <=> CoA + Glycocholate (R03718, EC 2.3.1.65). Catalysed by bile acid-CoA:amino acid N-acyltransferase: BAAT, 103568036.

## Proline biosynthesis, glutamate => proline (module M00015, complete in this genome)
1) L-Glutamate <=> L-Glutamyl 5-phosphate. ATP + L-Glutamate <=> ADP + L-Glutamyl 5-phosphate (R00239, EC 2.7.2.11). Catalysed by delta-1-pyrroline-5-carboxylate synthetase: ALDH18A1 (103555433).
2) L-Glutamyl 5-phosphate <=> L-Glutamate 5-semialdehyde. L-Glutamate 5-semialdehyde + Orthophosphate + NADP+ <=> L-Glutamyl 5-phosphate + NADPH + H+ (R03313, EC 1.2.1.41). Catalysed by delta-1-pyrroline-5-carboxylate synthetase: ALDH18A1.
3) L-Glutamate 5-semialdehyde <=> (S)-1-Pyrroline-5-carboxylate. L-Glutamate 5-semialdehyde <=> (S)-1-Pyrroline-5-carboxylate + H2O (R03314). Non-enzymatic.
4) (S)-1-Pyrroline-5-carboxylate <=> L-Proline. Reaction R01251 (PYCR1, PYCR3, PYCR2), as in step 3 of module M00972.

## Acylglycerol degradation (module M00098, complete in this genome)
1) Triacylglycerol <=> 1,2-Diacyl-sn-glycerol. Triacylglycerol + H2O <=> 1,2-Diacyl-sn-glycerol + Fatty acid (R02250, EC 3.1.1.3). Catalysed by bile salt-stimulated lipase: CEL (103553673); patatin-like phospholipase domain-containing protein 3: PNPLA3 (103557941); pancreatic triacylglycerol lipase: PNLIP (103547380); pancreatic lipase-related protein 1: PNLIPRP1 (103547385); pancreatic lipase-related protein 2: PNLIPRP2 (103547379); pancreatic lipase-related protein 3: PNLIPRP3 (103547381); gastric triacylglycerol lipase: 103542596, 103542724, 103567446; patatin-like phospholipase domain-containing protein 2: PNPLA2 (103544296); hepatic triacylglycerol lipase: LIPC (103552039); endothelial lipase: LIPG (103547460).
2) 1,2-Diacyl-sn-glycerol <=> 1-Acylglycerol. 1,2-Diacyl-sn-glycerol + H2O <=> 1-Acylglycerol + Fatty acid (R02687, EC 3.1.1.3). Catalysed by bile salt-stimulated lipase: CEL; patatin-like phospholipase domain-containing protein 3: PNPLA3; pancreatic triacylglycerol lipase: PNLIP; pancreatic lipase-related protein 1: PNLIPRP1; pancreatic lipase-related protein 2: PNLIPRP2; pancreatic lipase-related protein 3: PNLIPRP3; gastric triacylglycerol lipase: 103542596, 103542724, 103567446; patatin-like phospholipase domain-containing protein 2: PNPLA2; hepatic triacylglycerol lipase: LIPC; endothelial lipase: LIPG.
3) 1-Acylglycerol <=> Glycerol. 1-Acylglycerol + H2O <=> Glycerol + Fatty acid (R01351, EC 3.1.1.23). Catalysed by acylglycerol lipase: MGLL (103565949); abhydrolase domain-containing protein 16A: ABHD16A (103562484).

## Propanoyl-CoA metabolism, propanoyl-CoA => succinyl-CoA (module M00741, complete in this genome)
1) Propanoyl-CoA <=> (S)-Methylmalonyl-CoA. ATP + Propanoyl-CoA + HCO3- <=> ADP + Orthophosphate + (S)-Methylmalonyl-CoA (R01859, EC 6.4.1.3). Catalysed by propionyl-CoA carboxylase alpha subunit: PCCA (103565493); propionyl-CoA carboxylase beta subunit: PCCB (103561449).
2) (S)-Methylmalonyl-CoA <=> (R)-Methylmalonyl-CoA. (R)-Methylmalonyl-CoA <=> (S)-Methylmalonyl-CoA (R02765, EC 5.1.99.1). Catalysed by methylmalonyl-CoA/ethylmalonyl-CoA epimerase: MCEE (103559471).
3) (R)-Methylmalonyl-CoA <=> Succinyl-CoA (R00833, EC 5.4.99.2). Catalysed by methylmalonyl-CoA mutase: MMUT (103541031).

## Betaine biosynthesis, choline => betaine (module M00555, complete in this genome)
1) Choline <=> Betaine aldehyde. Choline + Acceptor <=> Betaine aldehyde + Reduced acceptor (R01025, EC 1.1.99.1). Catalysed by choline dehydrogenase: CHDH (103560750).
2) Betaine aldehyde <=> Betaine. Betaine aldehyde + NAD+ + H2O <=> Betaine + NADH + 2 H+ (R02565, EC 1.2.1.8). Catalysed by aldehyde dehydrogenase family 7 member A1: ALDH7A1. Alternatively: Betaine aldehyde + NADP+ + H2O <=> Betaine + NADPH + 2 H+ (R02566, EC 1.2.1.8). Catalysed by aldehyde dehydrogenase family 7 member A1: ALDH7A1.

## Glycosphingolipid biosynthesis, ganglio series, LacCer => GT3 (module M00069, complete in this genome)
1) Lactosylceramide <=> GM3. CMP-N-acetylneuraminate + Lactosylceramide <=> CMP + GM3 (R05937, EC 2.4.3.9). Catalysed by lactosylceramide alpha-2,3-sialyltransferase (sialyltransferase 9): ST3GAL5 (103556956).
2) GM3 <=> GD3. CMP-N-acetylneuraminate + GM3 <=> CMP + GD3 (R05940, EC 2.4.3.8). Catalysed by alpha-N-acetylneuraminate alpha-2,8-sialyltransferase (sialyltransferase 8A): ST8SIA1 (103540886), ST8SIA1 (103554941).
3) GD3 <=> GT3. CMP-N-acetylneuraminate + GD3 <=> CMP + GT3 (R05947, EC 2.4.3.8). Catalysed by alpha-N-acetyl-neuraminate alpha-2,8-sialyltransferase (sialyltransferase 8E): ST8SIA5 (103554241); alpha-N-acetylneuraminate alpha-2,8-sialyltransferase (sialyltransferase 8A): ST8SIA1.

## Phosphatidylcholine (PC) biosynthesis, choline => PC (module M00090, complete in this genome)
1) Choline <=> Choline phosphate. ATP + Choline <=> ADP + Choline phosphate (R01021, EC 2.7.1.32). Catalysed by choline/ethanolamine kinase: CHKA (103551271), CHKB (103564750).
2) Choline phosphate <=> CDP-choline. CTP + Choline phosphate <=> Diphosphate + CDP-choline (R01890, EC 2.7.7.15). Catalysed by choline-phosphate cytidylyltransferase: PCYT1B (103542592), PCYT1A (103565762).
3) CDP-choline <=> Phosphatidylcholine. CDP-choline + 1,2-Diacyl-sn-glycerol <=> CMP + Phosphatidylcholine (R01321, EC 2.7.8.2). Catalysed by diacylglycerol cholinephosphotransferase: CHPT1 (103555701); choline/ethanolamine phosphotransferase: CEPT1 (103547790).

## Phosphatidylcholine (PC) biosynthesis, PE => PC (module M00091, complete in this genome)
1) Phosphatidylethanolamine <=> Phosphatidyl-N-methylethanolamine. S-Adenosyl-L-methionine + Phosphatidylethanolamine <=> S-Adenosyl-L-homocysteine + Phosphatidyl-N-methylethanolamine (R02056, EC 2.1.1.17). Catalysed by phosphatidylethanolamine/phosphatidyl-N-methylethanolamine N-methyltransferase: PEMT (103562583).
2) Phosphatidyl-N-methylethanolamine <=> Phosphatidyl-N-dimethylethanolamine. S-Adenosyl-L-methionine + Phosphatidyl-N-methylethanolamine <=> S-Adenosyl-L-homocysteine + Phosphatidyl-N-dimethylethanolamine (R03424, EC 2.1.1.71). Catalysed by phosphatidylethanolamine/phosphatidyl-N-methylethanolamine N-methyltransferase: PEMT.
3) Phosphatidyl-N-dimethylethanolamine <=> Phosphatidylcholine. S-Adenosyl-L-methionine + Phosphatidyl-N-dimethylethanolamine <=> S-Adenosyl-L-homocysteine + Phosphatidylcholine (R01320, EC 2.1.1.71). Catalysed by phosphatidylethanolamine/phosphatidyl-N-methylethanolamine N-methyltransferase: PEMT.

## Phosphatidylethanolamine (PE) biosynthesis, ethanolamine => PE (module M00092, complete in this genome)
1) Ethanolamine <=> Ethanolamine phosphate. ATP + Ethanolamine <=> ADP + Ethanolamine phosphate (R01468, EC 2.7.1.82). Catalysed by ethanolamine kinase: ETNK1 (103546309), ETNK2 (103557495); choline/ethanolamine kinase: CHKA, CHKB.
2) Ethanolamine phosphate <=> CDP-ethanolamine. CTP + Ethanolamine phosphate <=> Diphosphate + CDP-ethanolamine (R02038, EC 2.7.7.14). Catalysed by ethanolamine-phosphate cytidylyltransferase: PCYT2 (103551097).
3) CDP-ethanolamine <=> Phosphatidylethanolamine. CDP-ethanolamine + 1,2-Diacyl-sn-glycerol <=> CMP + Phosphatidylethanolamine (R02057, EC 2.7.8.1). Catalysed by ethanolaminephosphotransferase: SELENOI (103546460); choline/ethanolamine phosphotransferase: CEPT1.

## Glycogen biosynthesis, glucose-1P => glycogen/starch (module M00854, complete in this genome)
1) D-Glucose 1-phosphate <=> UDP-glucose. Reaction R00289 (UGP2), as in step 1 of module M00129.
2) UDP-glucose <=> Amylose. UDP-glucose + Amylose <=> UDP + Amylose (R00292, EC 2.4.1.11). Catalysed by glycogen synthase: GYS1 (103553309), GYS2 (103554933); glycogenin: GYG1 (103558755), GYG2 (103567712).
3) From the substrate of step 1: D-Glucose 1-phosphate <=> ADP-glucose. Reaction R00948. No gene is listed for this step.
4) ADP-glucose <=> Amylose. Reaction R02421. No gene is listed for this step.
5) Amylose <=> Starch (R02110, EC 2.4.1.18). Catalysed by 1,4-alpha-glucan branching enzyme: GBE1 (103555163).

## Lipoic acid biosynthesis, animals and bacteria, octanoyl-ACP => dihydrolipoyl-H => dihydrolipoyl-E2 (module M00883, complete in this genome)
1) Octanoyl-[acp] <=> [Glycine cleavage system H]-N6-octanoyl-L-lysine. Octanoyl-[acp] + Glycine cleavage system H <=> [Glycine cleavage system H]-N6-octanoyl-L-lysine + Acyl-carrier protein (R12428, EC 2.3.1.181). Catalysed by lipoyl(octanoyl) transferase 2: LIPT2 (139083963).
2) [Glycine cleavage system H]-N6-octanoyl-L-lysine <=> Dihydrolipoylprotein. [Glycine cleavage system H]-N6-octanoyl-L-lysine + [Fe-S] cluster scaffold protein carrying a [4Fe-4S]2+ cluster + 2 S-Adenosyl-L-methionine + 2 Reduced [2Fe-2S] ferredoxin + 8 H+ <=> Dihydrolipoylprotein + [Fe-S] cluster scaffold protein + 2 Hydrogen sulfide + 4 Fe2+ + 2 L-Methionine + 2 5'-Deoxyadenosine + 2 Oxidized [2Fe-2S] ferredoxin (R12424, EC 2.8.1.8). Catalysed by lipoyl synthase: LIAS (103559343).
3) Dihydrolipoylprotein <=> Enzyme N6-(dihydrolipoyl)lysine. Dihydrolipoylprotein + Lipoyl-carrier protein E2 <=> Glycine cleavage system H + Enzyme N6-(dihydrolipoyl)lysine (R12432, EC 2.3.1.204). Catalysed by lipoyltransferase 1: LIPT1 (103542151).

## Betaine metabolism, animals, betaine => glycine (module M00974, complete in this genome)
1) Betaine <=> N,N-Dimethylglycine. Betaine + L-Homocysteine <=> N,N-Dimethylglycine + L-Methionine (R02821, EC 2.1.1.5). Catalysed by betaine-homocysteine S-methyltransferase: BHMT (103548663).
2) N,N-Dimethylglycine <=> Sarcosine. N,N-Dimethylglycine + Tetrahydrofolate + Electron-transferring flavoprotein <=> Sarcosine + 5,10-Methylenetetrahydrofolate + Reduced electron-transferring flavoprotein (R01565, EC 1.5.8.4). Catalysed by dimethylglycine dehydrogenase: DMGDH (103548668).
3) Sarcosine <=> Glycine. Sarcosine + Tetrahydrofolate + Electron-transferring flavoprotein <=> Glycine + 5,10-Methylenetetrahydrofolate + Reduced electron-transferring flavoprotein (R00611, EC 1.5.8.3). Catalysed by sarcosine dehydrogenase: SARDH (103564041).

## GDP-Man biosynthesis, Man => GDP-Man (module M01015, complete in this genome)
1) D-Mannose <=> D-Mannose 6-phosphate. ATP + D-Mannose <=> ADP + D-Mannose 6-phosphate (R01326, EC 2.7.1.1). Catalysed by hexokinase: HK1, HKDC1, HK3, HK2.
2) D-Mannose 6-phosphate <=> D-Mannose 1-phosphate (R01818, EC 5.4.2.8). Catalysed by phosphomannomutase: PMM1 (103541196), PMM2 (103565471).
3) D-Mannose 1-phosphate <=> GDP-mannose. GTP + D-Mannose 1-phosphate <=> Diphosphate + GDP-mannose (R00885, EC 2.7.7.13). Catalysed by mannose-1-phosphate guanylyltransferase: GMPPB (103553417), GMPPA (103557449).

## GABA biosynthesis, eukaryotes, putrescine => GABA (module M00135, complete in this genome)
1) Putrescine <=> N-Acetylputrescine. Reaction R01156. No gene is listed for this step.
2) N-Acetylputrescine <=> N4-Acetylaminobutanal. N-Acetylputrescine + H2O + Oxygen <=> N4-Acetylaminobutanal + Ammonia + Hydrogen peroxide (R04025, EC 1.4.3.4). Catalysed by monoamine oxidase: MAOA (103540167), MAOB (103565966).
3) N4-Acetylaminobutanal <=> 4-Acetamidobutanoate. N4-Acetylaminobutanal + NAD+ + H2O <=> 4-Acetamidobutanoate + NADH + H+ (R05050, EC 1.2.1.3). Catalysed by aldehyde dehydrogenase (NAD+): ALDH3A2 (103540931), ALDH16A1 (103553330), ALDH2 (103554562), ALDH1B1 (103565364); aldehyde dehydrogenase family 9 member A1: ALDH9A1 (103547344); aldehyde dehydrogenase family 7 member A1: ALDH7A1.
4) 4-Acetamidobutanoate <=> 4-Aminobutanoate. Reaction R01987. No gene is listed for this step.

## Lactosylceramide biosynthesis (module M00066, complete in this genome)
1) N-Acylsphingosine <=> Glucosylceramide. UDP-glucose + N-Acylsphingosine <=> UDP + Glucosylceramide (R01497, EC 2.4.1.80). Catalysed by ceramide glucosyltransferase: UGCG (103546872).
2) Glucosylceramide <=> Lactosylceramide. Glucosylceramide + UDP-alpha-D-galactose <=> Lactosylceramide + UDP (R03354, EC 2.4.1.274). Catalysed by beta-1,4-galactosyltransferase 6: B4GALT6 (103561393); beta-1,4-galactosyltransferase 5: B4GALT5 (103540749).

## Glutathione biosynthesis, glutamate => glutathione (module M00118, complete in this genome)
1) L-Glutamate <=> gamma-L-Glutamyl-L-cysteine. ATP + L-Glutamate + L-Cysteine <=> ADP + Orthophosphate + gamma-L-Glutamyl-L-cysteine (R00894, EC 6.3.2.2). Catalysed by glutamate---cysteine ligase catalytic subunit: GCLC (103553259); glutamate---cysteine ligase regulatory subunit: GCLM (103565673).
2) gamma-L-Glutamyl-L-cysteine <=> Glutathione. ATP + gamma-L-Glutamyl-L-cysteine + Glycine <=> ADP + Orthophosphate + Glutathione (R00497, EC 6.3.2.3). Catalysed by glutathione synthase: GSS (103553787).

## Cholecalciferol biosynthesis (module M00103, complete in this genome)
1) 7-Dehydrocholesterol <=> Vitamin D3. 7-Dehydrocholesterol + hn <=> Vitamin D3 (R03311). Non-enzymatic.
2) Vitamin D3 <=> Calcidiol. Calcidiol + [Oxidized NADPH---hemoprotein reductase] + H2O <=> Vitamin D3 + [Reduced NADPH---hemoprotein reductase] + Oxygen (R03611, EC 1.14.14.24). Catalysed by vitamin D 25-hydroxylase: CYP2R1 (103557934).
3) Calcidiol <=> Calcitriol. Calcidiol + 2 Reduced adrenal ferredoxin + 2 H+ + Oxygen <=> Calcitriol + Oxidized adrenal ferredoxin + H2O (R03610, EC 1.14.15.18). Catalysed by calcidiol 1-monooxygenase (25-hydroxyvitamin D3 1alpha-hydroxylase): CYP27B1 (103553643).

## Sphingosine degradation (module M00100, complete in this genome)
1) Sphingosine <=> Sphingosine 1-phosphate. Sphingosine + ATP <=> Sphingosine 1-phosphate + ADP (R01926, EC 2.7.1.91). Catalysed by sphingosine kinase: SPHK2 (103540021), SPHK1 (103541302).
2) Sphingosine 1-phosphate <=> Ethanolamine phosphate. Sphingosine 1-phosphate <=> Ethanolamine phosphate + Hexadecenal (R06516, EC 4.1.2.27). Catalysed by sphinganine-1-phosphate aldolase: SGPL1 (103567305).

## Glycosphingolipid biosynthesis, globo-series, LacCer => Gb4Cer (module M00068, complete in this genome)
1) Lactosylceramide <=> Globotriaosylceramide. UDP-D-galactose + Lactosylceramide <=> UDP + Globotriaosylceramide (R05960, EC 2.4.1.228). Catalysed by lactosylceramide 4-alpha-galactosyltransferase: A4GALT (103560176).
2) Globotriaosylceramide <=> Globoside. UDP-N-acetyl-D-galactosamine + Globotriaosylceramide <=> UDP + Globoside (R05962, EC 2.4.1.79). Catalysed by galactosylgalactosylglucosylceramide beta-D-acetylgalactosaminyltransferase: B3GALNT1 (103556050).

## Glycosphingolipid biosynthesis, lacto-series, LacCer => Lc4Cer (module M00070, complete in this genome)
1) Lactosylceramide <=> Lc3Cer. UDP-N-acetyl-D-glucosamine + Lactosylceramide <=> UDP + Lc3Cer (R05971, EC 2.4.1.206). Catalysed by beta-1,3-N-acetylglucosaminyltransferase 5: B3GNT5 (103558195), B3GNT5 (103558196).
2) Lc3Cer <=> Lc4Cer. UDP-D-galactose + Lc3Cer <=> UDP + Lc4Cer (R06006, EC 2.4.1.86). Catalysed by beta-1,3-galactosyltransferase 5: B3GALT5 (103562951); beta-1,3-galactosyltransferase 1: B3GALT1 (103567756); beta-1,3-galactosyltransferase 2: B3GALT2 (103565943).

## Glycogen degradation, glycogen => glucose-6P (module M00855, complete in this genome)
1) Starch <=> D-Glucose 1-phosphate. Starch + Orthophosphate <=> Amylose + D-Glucose 1-phosphate (R02111, EC 2.4.1.1). Catalysed by glycogen phosphorylase: PYGB (103540524), PYGM (103543050), PYGL (103550011); glycogen debranching enzyme: AGL (103540873).
2) D-Glucose 1-phosphate <=> D-Glucose 6-phosphate (R08639, EC 5.4.2.2). Catalysed by phosphoglucomutase: PGM1 (103553699).

## GDP-L-Fuc biosynthesis, GDP-Man => GDP-L-Fuc (module M01016, complete in this genome)
1) GDP-mannose <=> GDP-4-dehydro-6-deoxy-D-mannose. GDP-mannose <=> GDP-4-dehydro-6-deoxy-D-mannose + H2O (R00888, EC 4.2.1.47). Catalysed by GDPmannose 4,6-dehydratase: GMDS (103548122).
2) GDP-4-dehydro-6-deoxy-D-mannose <=> GDP-L-fucose. GDP-L-fucose + NADP+ <=> GDP-4-dehydro-6-deoxy-D-mannose + NADPH + H+ (R05692, EC 1.1.1.271). Catalysed by GDP-L-fucose synthase: GFUS (103561584).

## GDP-L-Fuc biosynthesis, L-Fuc => GDP-L-Fuc (module M01001, complete in this genome)
1) L-Fucose <=> L-Fucose 1-phosphate. ATP + L-Fucose <=> ADP + L-Fucose 1-phosphate (R03161, EC 2.7.1.52). Catalysed by fucokinase: FCSK (103552406).
2) L-Fucose 1-phosphate <=> GDP-L-fucose. GTP + L-Fucose 1-phosphate <=> Diphosphate + GDP-L-fucose (R01951, EC 2.7.7.30). Catalysed by fucose-1-phosphate guanylyltransferase: FPGT (103554146).

## Photorespiration (module M00532, partly present)
1) D-Ribulose 1,5-bisphosphate <=> 2-Phosphoglycolate + 3-Phospho-D-glycerate. Reaction R03140. No gene is listed for this step.
2) 2-Phosphoglycolate <=> Glycolate. 2-Phosphoglycolate + H2O <=> Glycolate + Orthophosphate (R01334, EC 3.1.3.18). Catalysed by phosphoglycolate phosphatase: PGP (139074925).
3) Glycolate + Oxygen <=> Glyoxylate + Hydrogen peroxide (R00475, EC 1.1.3.15). Catalysed by (S)-2-hydroxy-acid oxidase: HAO2 (103548380), HAO1 (103562519).
4) Hydrogen peroxide => Oxygen. 2 Hydrogen peroxide <=> Oxygen + 2 H2O (R00009, EC 1.11.1.6). Catalysed by catalase: CAT (103544556).
5) From the product of step 3: Glyoxylate + L-Glutamate <=> 2-Oxoglutarate + Glycine. Glycine + 2-Oxoglutarate <=> Glyoxylate + L-Glutamate (R00372, EC 2.6.1.44). Catalysed by alanine-glyoxylate transaminase / (R)-3-amino-2-methylpropionate-pyruvate transaminase: AGXT2 (103545309); alanine-glyoxylate transaminase / serine-glyoxylate transaminase / serine-pyruvate transaminase: AGXT (103560431).
* Alternative to step 5: Glyoxylate <=> Glycine. L-Alanine + Glyoxylate <=> Pyruvate + Glycine (R00369, EC 2.6.1.44). Catalysed by alanine-glyoxylate transaminase / (R)-3-amino-2-methylpropionate-pyruvate transaminase: AGXT2; alanine-glyoxylate transaminase / serine-glyoxylate transaminase / serine-pyruvate transaminase: AGXT.
6) Glycine <=> L-Serine. Reaction R00945 (SHMT1, SHMT2), as in step 1 of module M00141.
7) L-Serine + Glyoxylate <=> Hydroxypyruvate + Glycine (R00588, EC 2.6.1.45). Catalysed by alanine-glyoxylate transaminase / serine-glyoxylate transaminase / serine-pyruvate transaminase: AGXT.
8) Hydroxypyruvate <=> D-Glycerate. D-Glycerate + NAD+ <=> Hydroxypyruvate + NADH + H+ (R01388, EC 1.1.1.81). Catalysed by glyoxylate/hydroxypyruvate reductase: GRHPR (103560692). Alternatively: D-Glycerate + NADP+ <=> Hydroxypyruvate + NADPH + H+ (R01392, EC 1.1.1.79, 1.1.1.81). Catalysed by glyoxylate/hydroxypyruvate reductase: GRHPR.
9) D-Glycerate <=> 3-Phospho-D-glycerate. Reaction R01514. No gene is listed for this step.
10) From the product of step 7: Glycine <=> Ammonia. Reaction R01221 (GLDC, DLD, AMT, GCSH), as in step 4 of module M00621.

## Tetrahydrofolate biosynthesis, GTP => THF (module M00126, partly present)
1) GTP <=> Formamidopyrimidine nucleoside triphosphate. Reaction R00428 (GCH1), as in step 1 of module M00842.
2) Formamidopyrimidine nucleoside triphosphate <=> 2,5-Diaminopyrimidine nucleoside triphosphate. Reaction R05046 (GCH1), as in step 2 of module M00842.
3) 2,5-Diaminopyrimidine nucleoside triphosphate <=> 2,5-Diamino-6-(5'-triphosphoryl-3',4'-trihydroxy-2'-oxopentyl)-amino-4-oxopyrimidine. Reaction R05048 (GCH1), as in step 3 of module M00842.
4) 2,5-Diamino-6-(5'-triphosphoryl-3',4'-trihydroxy-2'-oxopentyl)-amino-4-oxopyrimidine <=> 7,8-Dihydroneopterin 3'-triphosphate. Reaction R04639 (GCH1), as in step 4 of module M00842.
5) 7,8-Dihydroneopterin 3'-triphosphate <=> Dihydroneopterin phosphate. Reaction R04638. No gene is listed for this step.
6) Dihydroneopterin phosphate <=> 7,8-Dihydroneopterin. Reaction R04621. No gene is listed for this step.
* Alternative to steps 5-6: 7,8-Dihydroneopterin 3'-triphosphate <=> 7,8-Dihydroneopterin. 7,8-Dihydroneopterin 3'-triphosphate + 3 H2O <=> 7,8-Dihydroneopterin + 3 Orthophosphate (R04620, EC 3.1.3.1). Catalysed by alkaline phosphatase: 103543687, ALPL (103562683), 139083476.
7) 7,8-Dihydroneopterin <=> 6-(Hydroxymethyl)-7,8-dihydropterin. Reaction R03504. No gene is listed for this step.
8) 6-(Hydroxymethyl)-7,8-dihydropterin <=> 6-Hydroxymethyl-7,8-dihydropterin diphosphate. Reaction R03503. No gene is listed for this step.
9) From the product of step 7: 6-(Hydroxymethyl)-7,8-dihydropterin <=> Dihydropteroate. Reaction R03066. No gene is listed for this step.
10) From the product of step 8: 6-Hydroxymethyl-7,8-dihydropterin diphosphate <=> Dihydropteroate. Reaction R03067. No gene is listed for this step.
11) Dihydropteroate <=> Dihydrofolate. ATP + Dihydropteroate + L-Glutamate <=> ADP + Orthophosphate + Dihydrofolate (R02237, EC 6.3.2.17). Catalysed by folylpolyglutamate synthase: FPGS (103544560).
12) Dihydrofolate <=> Tetrahydrofolate. Tetrahydrofolate + NAD+ <=> Dihydrofolate + NADH + H+ (R00936, EC 1.5.1.3). Catalysed by dihydrofolate reductase: DHFR (103549606), 103562369. Alternatively: Tetrahydrofolate + NADP+ <=> Dihydrofolate + NADPH + H+ (R00939, EC 1.5.1.3). Catalysed by dihydrofolate reductase: DHFR, 103562369.

## De novo pyrimidine biosynthesis, glutamine (+ PRPP) => UMP (module M00051, partly present)
1) L-Glutamine <=> Carbamoyl phosphate. 2 ATP + L-Glutamine + HCO3- + H2O <=> 2 ADP + Orthophosphate + L-Glutamate + Carbamoyl phosphate (R00575, EC 6.3.5.5). Catalysed by carbamoyl-phosphate synthase / aspartate carbamoyltransferase / dihydroorotase: CAD (103546468).
2) Carbamoyl phosphate <=> N-Carbamoyl-L-aspartate. Carbamoyl phosphate + L-Aspartate <=> Orthophosphate + N-Carbamoyl-L-aspartate (R01397, EC 2.1.3.2). Catalysed by carbamoyl-phosphate synthase / aspartate carbamoyltransferase / dihydroorotase: CAD.
3) N-Carbamoyl-L-aspartate <=> (S)-Dihydroorotate. (S)-Dihydroorotate + H2O <=> N-Carbamoyl-L-aspartate (R01993, EC 3.5.2.3). Catalysed by carbamoyl-phosphate synthase / aspartate carbamoyltransferase / dihydroorotase: CAD.
4) (S)-Dihydroorotate <=> Orotate. (S)-Dihydroorotate + Quinone <=> Orotate + Hydroquinone (R01868, EC 1.3.5.2). Catalysed by dihydroorotate dehydrogenase: DHODH (103551731).
5) Orotate + 5-Phospho-alpha-D-ribose 1-diphosphate <=> Orotidine 5'-phosphate. Orotidine 5'-phosphate + Diphosphate <=> Orotate + 5-Phospho-alpha-D-ribose 1-diphosphate (R01870, EC 2.4.2.10). Catalysed by uridine monophosphate synthetase: UMPS (103547470).
6) Orotidine 5'-phosphate <=> UMP. Orotidine 5'-phosphate <=> UMP + CO2 (R00965, EC 4.1.1.23). Catalysed by uridine monophosphate synthetase: UMPS.

## Malonate semialdehyde pathway, propanoyl-CoA => acetyl-CoA (module M00013, partly present)
1) Propanoyl-CoA <=> Propenoyl-CoA. Electron-transferring flavoprotein + Propanoyl-CoA <=> Reduced electron-transferring flavoprotein + Propenoyl-CoA (R04432, EC 1.3.8.1). Catalysed by butyryl-CoA dehydrogenase: ACADS. Alternatively: Propanoyl-CoA + Oxygen <=> Propenoyl-CoA + Hydrogen peroxide (R12356, EC 1.3.3.6). Catalysed by acyl-CoA oxidase: ACOX1, ACOX3.
2) Propenoyl-CoA <=> 3-Hydroxypropionyl-CoA. 3-Hydroxypropionyl-CoA <=> Propenoyl-CoA + H2O (R03045, EC 4.2.1.17). Catalysed by enoyl-CoA hydratase: ECHS1; enoyl-CoA hydratase / 3-hydroxyacyl-CoA dehydrogenase / 3,2-trans-enoyl-CoA isomerase: EHHADH; enoyl-CoA hydratase / long-chain 3-hydroxyacyl-CoA dehydrogenase: HADHA.
3) 3-Hydroxypropionyl-CoA <=> 3-Hydroxypropanoate. 3-Hydroxypropanoate + CoA <=> 3-Hydroxypropionyl-CoA + H2O (R03158, EC 3.1.2.4). Catalysed by 3-hydroxyisobutyryl-CoA hydrolase: HIBCH (103548646).
4) 3-Hydroxypropanoate <=> 3-Oxopropanoate. Reaction R01608. No gene is listed for this step.
5) 3-Oxopropanoate <=> Acetyl-CoA. 3-Oxopropanoate + CoA + NAD+ <=> Acetyl-CoA + CO2 + NADH + H+ (R00705, EC 1.2.1.18, 1.2.1.27). Catalysed by malonate-semialdehyde dehydrogenase (acetylating) / methylmalonate-semialdehyde dehydrogenase: ALDH6A1 (103542753). Alternatively: 3-Oxopropanoate + CoA + NADP+ <=> Acetyl-CoA + CO2 + NADPH + H+ (R00706, EC 1.2.1.18). Catalysed by malonate-semialdehyde dehydrogenase (acetylating) / methylmalonate-semialdehyde dehydrogenase: ALDH6A1.
